Valine, leucine and isoleucine degradation in an organism or community that the file does not name
Subsystem of 1496.5705.PATRIC.KEGGprot.bhi (csbl/cdifficile_diet_interactions), a genome-scale metabolic model of an organism or community that the file does not name. It holds 7 reactions and 4 genes.
The model file names no subsystems; reactions are grouped by the subsystem or pathway that their identifiers have in BiGG, VMH, KEGG or MetaCyc, so a group may be only a fragment of its pathway.
Gene identifiers with a prefix, such as cdc:CD196_2070, appear to be sequence matches in KEGG and can belong to other species.

reaction | equation | compartment | EC | gene rule | PMID
rxn32720_c: (S)-Methylmalonate semialdehyde:NAD+ oxidoreductase | 3-Oxo-2-methylpropanoate + H2O + NAD <-> Methylmalonate + NADH + 2 H+ | cytosol | 1.2.1.3 | cdc:CD196_2070 | -
rxn27956_c: Isovaleryl-Coa Dehydrogenase | Isovaleryl-CoA + FAD <-> Dimethylacryloyl-CoA + FADH2 | cytosol | 1.3.8.4, 1.3.99.10, 1.3.99.3 | psyt:DSAG12_01122 | -
rxn01996_c: Methylmalonyl-Coa Epimerase | L-methylmalonyl-CoA <-> D-methylmalonyl-CoA | cytosol | 5.1.99.1 | panc:E2636_18795 | -
rxn35554_c: 3-methyl-2-oxobutanoate dehydrogenase, 4-Methyl-2-oxopentanoate transforming | 4MOP + TPP + H+ <-> 3-Methyl-1-hydroxybutyl-TPP + CO2 | cytosol | 1.2.4.4 | vbs:EGM51_15505 | -
rxn35553_c: 3-methyl-2-oxobutanoate dehydrogenase, 3-Methyl-2-oxopentanoate transforming | 3MOP + TPP + H+ <-> 2-Methyl-1-hydroxybutyl-TPP + CO2 | cytosol | 1.2.4.4 | vbs:EGM51_15505 | -
rxn35551_c: 3-methyl-2-oxobutanoate dehydrogenase, 2-Methyl-1-hydroxypropyl-ThPP transforming | 2-Methyl-1-hydroxypropyl-TPP + Lipoamide <-> TPP + S-(2-Methylpropionyl)-dihydrolipoamide | cytosol | 1.2.4.4 | vbs:EGM51_15505 | -
rxn35549_c: 3-methyl-2-oxobutanoate dehydrogenase | TPP + H+ + 3-Methyl-2-oxobutanoate <-> CO2 + 2-Methyl-1-hydroxypropyl-TPP | cytosol | 1.2.4.4 | vbs:EGM51_15505 | -